indole-3-acetate biosynthesis IV (bacteria) in an organism or community that the file does not name
Subsystem of GCA_000297775.1 (dienerlab/2026_strain_course), a genome-scale metabolic model of an organism or community that the file does not name. It holds 7 reactions and 1 gene.

1. Acetamide amidohydrolase, EC 3.5.1.4
   H2O + Acetamide => NH3 + Acetate  (cytosol)
   Genes: JH815514_1_235
   KEGG R00321; MetaNetX MNXR95815

2. 2-phenylacetamide amidohydrolase, EC 3.5.1.4
   H2O + H+ + 2-Phenylacetamide => NH3 + PACT  (cytosol)
   Genes: JH815514_1_235
   KEGG R02540; MetaNetX MNXR95813

3. Indole-3-acetamide amidohydrolase, EC 3.5.1.4
   H2O + Indole-3-acetamide => NH3 + Indoleacetate  (cytosol)
   Genes: JH815514_1_235
   KEGG R03096; MetaNetX MNXR95814

4. 4-Guanidinobutanamide amidohydrolase, EC 3.5.1.4
   H2O + 4-Guanidinobutanamide => NH3 + 4-Guanidinobutanoate  (cytosol)
   Genes: JH815514_1_235
   KEGG R03180; MetaNetX MNXR95812

5. AMID5, EC 3.5.1.4
   H2O + Acrylamide => NH3 + Acrylate  (cytosol)
   Genes: JH815514_1_235
   KEGG R05551; MetaNetX MNXR95816

6. Acylamide aminohydrolase, EC 3.5.1.4
   H2O + Benzamide => NH3 + Benzoate  (cytosol)
   Genes: JH815514_1_235
   KEGG R05590; MetaNetX MNXR109702

7. Monocarboxylic acid amide amidohydrolase, EC 3.5.1.4
   H2O + Monocarboxylic acid amide => NH3 + Carboxylic acid  (cytosol)
   Genes: JH815514_1_235
   KEGG R03909; MetaNetX MNXR108518